EMBL GEMs Arcobacter butzleri RM4018: Lysine biosynthesis
Organism: Arcobacter butzleri RM4018
3 reactions and 2 genes.
The model file names no subsystems; reactions are grouped by the subsystem or pathway that their identifiers have in BiGG, VMH, KEGG or MetaCyc, so a group may be only a fragment of its pathway.

1. L-2,3,4,5-tetrahydrodipicolinate N2-acetyltransferase, EC 2.3.1.89
   Acetyl-CoA + H2O + 2,3,4,5-Tetrahydrodipicolinate → CoA + N-Acetyl-L-2-amino-6-oxopimelate  (cytosol)
   Genes: ABU_RS03320

2. E N-acetyl-L,L-diaminopimelate aminotransferase, EC 2.6.1.-
   L-Glutamate + N-Acetyl-L-2-amino-6-oxopimelate ⇌ 2-Oxoglutarate + N6-Acetyl-LL-2,6-diaminoheptanedioate  (cytosol)
   Genes: ABU_RS01300

3. N-acetyl-L,L-diaminopimelate deacetylase, EC 3.5.1.47
   H2O + N6-Acetyl-LL-2,6-diaminoheptanedioate ⇌ LL-2,6-Diaminoheptanedioate + Acetate  (cytosol)

Genes: ABU_RS01300, ABU_RS03320